One subsystem of NT5052 (franciscozorrilla/melanie_screen_GEMs), a genome-scale metabolic model of an organism or community that the file does not name: 3 reactions and 3 genes.
The model file names no subsystems; reactions are grouped by the subsystem or pathway that their identifiers have in BiGG, VMH, KEGG or MetaCyc, so a group may be only a fragment of its pathway.

reaction | equation | compartment | EC | gene rule | PMID
L-arginine transport via ABC system | ATP [cytosol] + H2O [cytosol] + L-Arginine [extracellular space] → ADP [cytosol] + L-Arginine [cytosol] + H+ [cytosol] + Phosphate [cytosol] | several | 3.6.3.21 | NZ_JADNLF010000003_1_174 or NZ_JADNLF010000004_1_88 | -
L-lysine transport via ABC system | ATP [cytosol] + H2O [cytosol] + L-Lysine [extracellular space] → ADP [cytosol] + H+ [cytosol] + L-Lysine [cytosol] + Phosphate [cytosol] | several | 3.6.3.21 | NZ_JADNLF010000004_1_88 | -
L-threonine transport via ABC system | ATP [cytosol] + H2O [cytosol] + L-Threonine [extracellular space] → ADP [cytosol] + H+ [cytosol] + Phosphate [cytosol] + L-Threonine [cytosol] | several | - | NZ_JADNLF010000003_1_174 and NZ_JADNLF010000010_1_63 | -

Genes: NZ_JADNLF010000003_1_174, NZ_JADNLF010000004_1_88, NZ_JADNLF010000010_1_63

Subsystem: ATP-driven transport